AGORA2 Acinetobacter baumannii Naval 113: Arginine and proline metabolism
Organism: Acinetobacter baumannii Naval 113
26 reactions and 31 genes.

1. trans-4-Hydroxy-L-proline 2-epimerase (4HPROI), EC 5.1.1.8
   trans-4-hydroxy-L-proline <=> cis-4-Hydroxy-D-proline  (cytosol)
   Genes: ACINNAV113_RS14580

2. cis-4-Hydroxy-D-proline:oxygen oxidoreductase (deaminating) (4HPROOX), EC 1.4.3.3
   cis-4-Hydroxy-D-proline + O2 => 1-Pyrroline-4-hydroxy-2-carboxylate + Hydrogen peroxide + H+  (cytosol)
   Genes: ACINNAV113_RS14585

3. 1-Pyrroline-4-hydroxy-2-carboxylate aminohydrolase (decyclizing) (1P4H2CBXLAH), EC 3.5.4.22
   1-Pyrroline-4-hydroxy-2-carboxylate + H2O + H+ <=> 2,5-Dioxopentanoate + Ammonium  (cytosol)
   Genes: ACINNAV113_RS14565

4. 5-deoxyadenosine nuclosidase (5DOAN)
   5-Deoxyadenosine + H2O => 5-deoxyribose + Adenine  (cytosol)

5. acetylglutamate kinase (ACGK), EC 2.7.2.8
   N-acetyl-L-glutamate(2-) + ATP => N-acetyl-L-gamma-glutamyl phosphate(3-) + ADP  (cytosol)
   Genes: 903920.3.1535_19_1.peg

6. acetylornithine transaminase (ACOTA), EC 2.6.1.11
   N(2)-acetyl-L-ornithine + 2-Oxoglutarate <=> 2-acetamido-5-oxopentanoate + L-glutamate  (cytosol)
   Genes: 903920.3.3493_7.peg

7. glutamate 5-kinase (GLU5K), EC 2.7.2.11
   ATP + L-glutamate => ADP + L-Glutamate 5-phosphate  (cytosol)
   Genes: 903920.3.3105.peg

8. Glutamate-5-semialdehyde dehydrogenase, reversible (G5SDr), EC 1.2.1.41
   L-Glutamate 5-phosphate + H+ + NADPH <=> L-Glutamate 5-semialdehyde + NADP+ + phosphate  (cytosol)
   Genes: 903920.3.397.peg

9. Adenosylmethionine Decarboxylase (ADMDC), EC 4.1.1.50
   S-Adenosyl-L-methionine + H+ => S-Adenosylmethioninamine + CO2  (cytosol)

10. allophanate hydrolase (ALPHNH), EC 3.5.1.54
   Allophanate + H2O + 3 H+ => 2 CO2 + 2 Ammonium  (cytosol)
   Genes: ACINNAV113_RS23935 or (ACINNAV113_RS24015 and ACINNAV113_RS24015)

11. Arginine deiminase (ARGDA), EC 3.5.3.6
   L-arginine + H2O => L-citrulline + Ammonium  (cytosol)

12. Arginine succinyltransferase (AST), EC 2.3.1.109
   L-arginine + Succinyl-CoA => CoA + H+ + N2-Succinyl-L-arginine  (cytosol)
   Genes: ACINNAV113_RS18235

13. Succinylarginine dihydrolase (SADH), EC 2.6.1.69
   2 H2O + 2 H+ + N2-Succinyl-L-arginine => CO2 + 2 Ammonium + N2-Succinyl-L-ornithine  (cytosol)
   Genes: ACINNAV113_RS18225

14. Succinylornithine transaminase (SOTA), EC 2.6.1.81
   2-Oxoglutarate + N2-Succinyl-L-ornithine => L-glutamate + N2-Succinyl-L-glutamate 5-semialdehyde  (cytosol)
   Genes: ACINNAV113_RS18240

15. Succinylglutamic semialdehyde dehydrogenase (SGSAD), EC 1.2.1.71
   H2O + NAD+ + N2-Succinyl-L-glutamate 5-semialdehyde => 2 H+ + NADH + N2-Succinyl-L-glutamate  (cytosol)
   Genes: ACINNAV113_RS18230

16. Succinylglutamate desuccinylase (SGDS), EC 3.5.1.96
   H2O + N2-Succinyl-L-glutamate => L-glutamate + Succinate  (cytosol)
   Genes: ACINNAV113_RS18220

17. Carbamate kinase (CBMKr), EC 2.7.2.2
   ATP + CO2 + Ammonium <=> ADP + Carbamoyl phosphate + 2 H+  (cytosol)

18. L-Erythro-4-Hydroxyglutamate:2-Oxoglutarate Aminotransferase (EHGLAT), EC 2.6.1.1
   2-Oxoglutarate + erythro-4-hydroxy-L-glutamate(1-) => 4-hydroxy-2-oxoglutarate(2-) + L-glutamate  (cytosol)
   Genes: ACINNAV113_RS07580 or ACINNAV113_RS19745 or ACINNAV113_RS15200 or ACINNAV113_RS21525 or ACINNAV113_RS20600

19. 2-dehydro-3-deoxy-phosphogluconate aldolase (DDPGA), EC 4.1.2.14
   4-hydroxy-2-oxoglutarate(2-) <=> glyoxylate + Pyruvate  (cytosol)
   Genes: ACINNAV113_RS07095 and ACINNAV113_RS07095

20. methylthioadenosine nucleosidase (MTAN), EC 3.2.2.16
   5-Methylthioadenosine + H2O => 5-Methylthio-D-ribose + Adenine  (cytosol)
   Genes: ACINNAV113_RS16885 and ACINNAV113_RS16885

21. ornithine transaminase (ORNTA), EC 2.6.1.13
   2-Oxoglutarate + Ornithine => L-Glutamate 5-semialdehyde + L-glutamate  (cytosol)

22. L-ProlineNADP+ 5-oxidoreductase (P5CRyr), EC 1.5.1.2
   NADP+ + L-proline <=> 1-Pyrroline-5-carboxylate + 2 H+ + NADPH  (cytosol)
   Genes: ACINNAV113_RS09920 or ACINNAV113_RS17460

23. L-ProlineNAD+ 5-Oxidoreductase (PRO1x), EC 1.5.1.2, 1.5.99.8
   NAD+ + L-proline => 1-Pyrroline-5-carboxylate + 2 H+ + NADH  (cytosol)
   Genes: ACINNAV113_RS17460 or ACINNAV113_RS09920

24. Proline Dehydrogenase (PROD2), EC 1.5.-.-, 1.5.99.8
   FAD + L-proline => 1-Pyrroline-5-carboxylate + FADH2 + H+  (cytosol)
   Genes: ACINNAV113_RS07915

25. Proline dehydrogenase (trans-4-Hydroxy-L-proline) (PROD3), EC 1.5.99.8
   trans-4-hydroxy-L-proline + FAD <=> L-1-Pyrroline-3-hydroxy-5-carboxylate + FADH2 + H+  (cytosol)
   Genes: ACINNAV113_RS07915

26. urease (UREA), EC 3.5.1.5
   H2O + 2 H+ + Urea => CO2 + 2 Ammonium  (cytosol)
   Genes: (ACINNAV113_RS11180 and ACINNAV113_RS11185 and ACINNAV113_RS11190) or (ACINNAV113_RS11170 and ACINNAV113_RS11175 and ACINNAV113_RS11165 and ACINNAV113_RS11195)

Genes: ACINNAV113_RS14565, ACINNAV113_RS14580, ACINNAV113_RS14585, 903920.3.1535_19_1.peg, 903920.3.3493_7.peg, ACINNAV113_RS23935, ACINNAV113_RS24015, ACINNAV113_RS18235, ACINNAV113_RS07095, ACINNAV113_RS07580, ACINNAV113_RS19745, ACINNAV113_RS15200, ACINNAV113_RS21525, ACINNAV113_RS20600, 903920.3.397.peg, 903920.3.3105.peg, ACINNAV113_RS16885, ACINNAV113_RS09920, ACINNAV113_RS17460, ACINNAV113_RS07915, ACINNAV113_RS18225, ACINNAV113_RS18220, ACINNAV113_RS18230, ACINNAV113_RS18240, ACINNAV113_RS11180, ACINNAV113_RS11185, ACINNAV113_RS11190, ACINNAV113_RS11170, ACINNAV113_RS11175, ACINNAV113_RS11165, ACINNAV113_RS11195